Transport, extracellular in Sutterella parvirubra YIT 11816
Subsystem of AGORA 1.03 Sutterella parvirubra YIT 11816, a genome-scale metabolic model of Sutterella parvirubra YIT 11816. It holds 143 reactions and 64 genes.

1. meso-2,6-Diaminoheptanedioate transport via proton symport, reversible
   meso-2,6-Diaminoheptanedioate [extracellular space] + proton [extracellular space] <=> meso-2,6-Diaminoheptanedioate [cytosol] + proton [cytosol]

2. 2-Demethylmenaquinone 8 uptake via ABC transporter
   2-Demethylmenaquinone 8 [extracellular space] + ATP [cytosol] + Water [cytosol] => 2-Demethylmenaquinone 8 [cytosol] + ADP [cytosol] + proton [cytosol] + hydrogenphosphate [cytosol]

3. 2-Oxobutanoate transport via proton symport, reversible
   2-Oxobutanoate [extracellular space] + proton [extracellular space] <=> 2-Oxobutanoate [cytosol] + proton [cytosol]

4. 4-aminobenzoic acid transport via proton symport
   4-Aminobenzoate [extracellular space] + proton [extracellular space] => 4-Aminobenzoate [cytosol] + proton [cytosol]

5. N-Acetyl-D-glucosamine transport via PEP:Pyr PTS
   N-acetyl-D-glucosamine [extracellular space] + Phosphoenolpyruvate [cytosol] => N-acetyl-D-glucosamine 6-phosphate(2-) [cytosol] + pyruvate [cytosol]
   Genes: unknown genes and g.27712.CDS.1669

6. acetate transporter
   acetate [extracellular space] <=> acetate [cytosol]

7. adenine transport in via proton symport, reversible
   Adenine [extracellular space] + proton [extracellular space] <=> Adenine [cytosol] + proton [cytosol]

8. Adenosylcobalamin transport via ABC system
   Adenosylcobalamin [extracellular space] + ATP [cytosol] + Water [cytosol] => Adenosylcobalamin [cytosol] + ADP [cytosol] + proton [cytosol] + hydrogenphosphate [cytosol]
   Genes: unknown genes and g.27712.CDS.1082

9. L-alanyl-L-aspartate transport via ABC system
   L-alanyl-L-aspartate [extracellular space] + ATP [cytosol] + Water [cytosol] => ADP [cytosol] + L-alanyl-L-aspartate [cytosol] + proton [cytosol] + hydrogenphosphate [cytosol]
   Genes: g.27712.CDS.1187 or g.27712.CDS.441 or (g.27712.CDS.1032 or g.27712.CDS.32)

10. L-alanyl-L-glutamine transport via ABC system
   L-alanyl-L-glutamine [extracellular space] + ATP [cytosol] + Water [cytosol] => ADP [cytosol] + L-alanyl-L-glutamine [cytosol] + proton [cytosol] + hydrogenphosphate [cytosol]
   Genes: g.27712.CDS.1187 or g.27712.CDS.441 or (g.27712.CDS.32 or g.27712.CDS.1032)

11. L-alanyl-L-glutamate transport via ABC system
   L-alanyl-L-glutamate [extracellular space] + ATP [cytosol] + Water [cytosol] => ADP [cytosol] + L-alanyl-L-glutamate [cytosol] + proton [cytosol] + hydrogenphosphate [cytosol]
   Genes: g.27712.CDS.1187 or g.27712.CDS.441 or (g.27712.CDS.1032 or g.27712.CDS.32)

12. L-alanylglycine transport via ABC system
   L-alanylglycine [extracellular space] + ATP [cytosol] + Water [cytosol] => ADP [cytosol] + L-alanylglycine [cytosol] + proton [cytosol] + hydrogenphosphate [cytosol]
   Genes: g.27712.CDS.1187 or g.27712.CDS.441 or (g.27712.CDS.1032 or g.27712.CDS.32)

13. L-alanyl-L-histidine transport via ABC system
   L-alanyl-L-histidine [extracellular space] + ATP [cytosol] + Water [cytosol] => ADP [cytosol] + L-alanyl-L-histidine [cytosol] + proton [cytosol] + hydrogenphosphate [cytosol]
   Genes: g.27712.CDS.1187 or g.27712.CDS.441 or (g.27712.CDS.32 or g.27712.CDS.1032)

14. L-alanyl-L-leucine transport via ABC system
   L-alanyl-L-leucine [extracellular space] + ATP [cytosol] + Water [cytosol] => ADP [cytosol] + L-alanyl-L-leucine [cytosol] + proton [cytosol] + hydrogenphosphate [cytosol]
   Genes: g.27712.CDS.1187 or g.27712.CDS.441 or (g.27712.CDS.1032 or g.27712.CDS.32)

15. L-alanyl-L-threonine transport via ABC system
   L-alanyl-L-threonine [extracellular space] + ATP [cytosol] + Water [cytosol] => ADP [cytosol] + L-alanyl-L-threonine [cytosol] + proton [cytosol] + hydrogenphosphate [cytosol]
   Genes: g.27712.CDS.1187 or g.27712.CDS.441 or (g.27712.CDS.32 or g.27712.CDS.1032)

16. L-Alanine Reversible Transport via Proton Symport
   L-alanine [extracellular space] + proton [extracellular space] <=> L-alanine [cytosol] + proton [cytosol]

17. Allatoin transport in via proton symport
   Allantoin [extracellular space] + proton [extracellular space] <=> Allantoin [cytosol] + proton [cytosol]
   Genes: g.27712.CDS.1329

18. arbutin transport via PEP:Pyr PTS
   Arbutin [extracellular space] + Phosphoenolpyruvate [cytosol] => Arbutin 6-phosphate [cytosol] + pyruvate [cytosol]
   Genes: unknown gene and g.27712.CDS.1669 and unknown genes

19. L arginine transport in via proton symport
   L-argininium(1+) [extracellular space] + proton [extracellular space] => L-argininium(1+) [cytosol] + proton [cytosol]
   Genes: g.27712.CDS.25

20. Y+Lat2 Utilized Transport
   L-argininium(1+) [extracellular space] + Ornithine [cytosol] <=> L-argininium(1+) [cytosol] + Ornithine [extracellular space]
   Genes: g.27712.CDS.484 or g.27712.CDS.536

21. putrescine/ornithine antiporter
   Ornithine [cytosol] + Putrescine [extracellular space] <=> Ornithine [extracellular space] + Putrescine [cytosol]
   Genes: g.27712.CDS.1882 or g.27712.CDS.919 or g.27712.CDS.234

22. L-asparagine reversible transport via proton symport
   L-asparagine [extracellular space] + proton [extracellular space] <=> L-asparagine [cytosol] + proton [cytosol]
   Genes: g.27712.CDS.1992

23. L-aspartate transport via ABC system, EC 3.6.3.21
   L-aspartate(1-) [extracellular space] + ATP [cytosol] + Water [cytosol] => ADP [cytosol] + L-aspartate(1-) [cytosol] + proton [cytosol] + hydrogenphosphate [cytosol]
   Genes: g.27712.CDS.1361 and g.27712.CDS.1075 and (g.27712.CDS.1129 or g.27712.CDS.1201) and (g.27712.CDS.1931 or g.27712.CDS.1682)

24. L-aspartate transport in via proton symport
   L-aspartate(1-) [extracellular space] + proton [extracellular space] => L-aspartate(1-) [cytosol] + proton [cytosol]
   Genes: unknown gene and g.27712.CDS.1992

25. L-asparate transport via proton symport (3 H)
   L-aspartate(1-) [extracellular space] + 3 proton [extracellular space] => L-aspartate(1-) [cytosol] + 3 proton [cytosol]
   Genes: g.27712.CDS.1001 and unknown gene

26. butanesulfonate transport via ABC system
   ATP [cytosol] + butanesulfonate [extracellular space] + Water [cytosol] => ADP [cytosol] + butanesulfonate [cytosol] + proton [cytosol] + hydrogenphosphate [cytosol]
   Genes: g.27712.CDS.1962 and g.27712.CDS.1972 and unknown gene

27. Lysine/Cadaverine antiporter
   1,5-Diaminopentane [cytosol] + proton [extracellular space] + L-lysinium(1+) [extracellular space] <=> 1,5-Diaminopentane [extracellular space] + proton [cytosol] + L-lysinium(1+) [cytosol]
   Genes: g.27712.CDS.488

28. L-lysine reversible transport via proton symport
   proton [extracellular space] + L-lysinium(1+) [extracellular space] <=> proton [cytosol] + L-lysinium(1+) [cytosol]
   Genes: g.27712.CDS.1281

29. Calcium transport via proton antiport, irreversible
   calcium(2+) [extracellular space] + proton [cytosol] => calcium(2+) [cytosol] + proton [extracellular space]
   Genes: unknown gene

30. Cob(1)alamin transport via ABC system, EC 3.6.3.33
   ATP [cytosol] + Cob(I)alamin [extracellular space] + Water [cytosol] => ADP [cytosol] + Cob(I)alamin [cytosol] + proton [cytosol] + hydrogenphosphate [cytosol]
   Genes: g.27712.CDS.1082 and unknown genes

31. Cob(II)alamin transport via ABC system
   ATP [cytosol] + Cob(II)alamin [extracellular space] + Water [cytosol] => ADP [cytosol] + Cob(II)alamin [cytosol] + proton [cytosol] + hydrogenphosphate [cytosol]
   Genes: g.27712.CDS.1082 and unknown genes

32. cadmium transport out via ABC system, EC 3.6.3.3, 3.6.3.46
   ATP [cytosol] + Cadmium [cytosol] + Water [cytosol] => ADP [cytosol] + Cadmium [extracellular space] + proton [cytosol] + hydrogenphosphate [cytosol]
   Genes: g.27712.CDS.1549 or g.27712.CDS.264 or g.27712.CDS.618

33. cadmium transport out via antiport, reversible
   Cadmium [cytosol] + proton [extracellular space] + potassium [extracellular space] <=> Cadmium [extracellular space] + proton [cytosol] + potassium [cytosol]
   Genes: g.27712.CDS.1871

34. potassium transport via uniport reversible (facilitated diffusion)
   potassium [extracellular space] <=> potassium [cytosol]
   Genes: g.27712.CDS.1998

35. potassium proton antiporter irreversible
   proton [extracellular space] + potassium [cytosol] => proton [cytosol] + potassium [extracellular space]
   Genes: g.27712.CDS.1748

36. H+/K+ Gastric/Non-Gastric P-ATPase And ABC ATPase, EC 3.6.3.10, 3.6.3.12
   ATP [cytosol] + Water [cytosol] + potassium [extracellular space] => ADP [cytosol] + proton [extracellular space] + potassium [cytosol] + hydrogenphosphate [cytosol]
   Genes: g.27712.CDS.1350

37. Zinc transport out via antiport
   proton [extracellular space] + potassium [extracellular space] + Zinc [cytosol] <=> proton [cytosol] + potassium [cytosol] + Zinc [extracellular space]
   Genes: g.27712.CDS.1871

38. L-cysteinylglycine transport via ABC system
   ATP [cytosol] + L-cysteinylglycine [extracellular space] + Water [cytosol] => ADP [cytosol] + L-cysteinylglycine [cytosol] + proton [cytosol] + hydrogenphosphate [cytosol]
   Genes: g.27712.CDS.1187 or g.27712.CDS.441 or (g.27712.CDS.1032 or g.27712.CDS.32)

39. CO2 Transporter via Diffusion
   carbon dioxide [extracellular space] <=> carbon dioxide [cytosol]
   Genes: unknown gene

40. cobalt transport in/out via permease (no H+)
   Co2+ [cytosol] <=> Co2+ [extracellular space]
   Genes: unknown gene

41. cytosine transport inout via proton symporter
   cytosine [extracellular space] + proton [extracellular space] <=> cytosine [cytosol] + proton [cytosol]
   Genes: g.27712.CDS.1329

42. L-cysteine reversible transport via proton symport
   L-cysteine [extracellular space] + proton [extracellular space] <=> L-cysteine [cytosol] + proton [cytosol]

43. Cytidine Transport in via Proton Symport, Reversible
   Cytidine [extracellular space] + proton [extracellular space] <=> Cytidine [cytosol] + proton [cytosol]

44. deoxyadenosine transport in via proton symport reversible
   2-deoxyadenosine [extracellular space] + proton [extracellular space] <=> 2-deoxyadenosine [cytosol] + proton [cytosol]

45. Deoxyguanosine transport via proton symport reversible
   Deoxyguanosine [extracellular space] + proton [extracellular space] <=> Deoxyguanosine [cytosol] + proton [cytosol]

46. ethanesulfonate transport via ABC system
   ATP [cytosol] + ethanesulfonate [extracellular space] + Water [cytosol] => ADP [cytosol] + ethanesulfonate [cytosol] + proton [cytosol] + hydrogenphosphate [cytosol]
   Genes: g.27712.CDS.1972 and unknown gene and g.27712.CDS.1962

47. iron (II) transport via ABC system
   ATP [cytosol] + Fe2+ [extracellular space] + Water [cytosol] => ADP [cytosol] + Fe2+ [cytosol] + proton [cytosol] + hydrogenphosphate [cytosol]
   Genes: g.27712.CDS.214 or g.27712.CDS.891

48. iron (III) transport via ABC system, EC 3.6.3.30
   ATP [cytosol] + Fe3+ [extracellular space] + Water [cytosol] => ADP [cytosol] + Fe3+ [cytosol] + proton [cytosol] + hydrogenphosphate [cytosol]
   Genes: unknown gene

49. Ferrichrome transport via ABC module
   ATP [cytosol] + Ferrichrome [extracellular space] + Water [cytosol] => ADP [cytosol] + Ferrichrome [cytosol] + proton [cytosol] + hydrogenphosphate [cytosol]
   Genes: g.27712.CDS.235 and unknown gene and g.27712.CDS.34

50. Folate transport via proton simport
   Folate [extracellular space] + proton [extracellular space] <=> Folate [cytosol] + proton [cytosol]
   Genes: unknown gene

51. formate transport in via proton symport
   Formate [extracellular space] + proton [extracellular space] <=> Formate [cytosol] + proton [cytosol]
   Genes: g.27712.CDS.554

52. D-fructose transport via PEP:Pyr PTS
   D-Fructose [extracellular space] + Phosphoenolpyruvate [cytosol] => D-Fructose 1-phosphate [cytosol] + pyruvate [cytosol]
   Genes: unknown genes and g.27712.CDS.1669 and unknown genes

53. fumarate reversible transport via symport
   Fumarate [extracellular space] + proton [extracellular space] <=> Fumarate [cytosol] + proton [cytosol]
   Genes: g.27712.CDS.456 or g.27712.CDS.1992

54. Galactitol transport via PEP:Pyr PTS
   galactitol [extracellular space] + Phosphoenolpyruvate [cytosol] => Galactitol 1-phosphate [cytosol] + pyruvate [cytosol]
   Genes: unknown genes and g.27712.CDS.1669 and unknown genes

55. D-glucosamine transport via PEP:Pyr PTS
   D-Glucosamine [extracellular space] + Phosphoenolpyruvate [cytosol] => D-Glucosamine 6-phosphate [cytosol] + pyruvate [cytosol]
   Genes: unknown gene and g.27712.CDS.1669

56. Glycoaldehydye reversible transport
   glycolaldehyde [extracellular space] <=> glycolaldehyde [cytosol]

57. D-glucose transport via PEP:Pyr PTS
   D-glucose [extracellular space] + Phosphoenolpyruvate [cytosol] => D-Glucose 6-phosphate [cytosol] + pyruvate [cytosol]
   Genes: unknown gene and g.27712.CDS.1669 and unknown genes

58. L-glutamine transport via ABC system, EC 3.6.3.21
   ATP [cytosol] + L-glutamine [extracellular space] + Water [cytosol] => ADP [cytosol] + L-glutamine [cytosol] + proton [cytosol] + hydrogenphosphate [cytosol]
   Genes: (g.27712.CDS.1629 or g.27712.CDS.1794 or g.27712.CDS.1646) and unknown genes

59. L-glutamine reversible transport via proton symport
   L-glutamine [extracellular space] + proton [extracellular space] <=> L-glutamine [cytosol] + proton [cytosol]

60. L-glutamate transport via ABC system, EC 3.6.3.21
   ATP [cytosol] + L-glutamate(1-) [extracellular space] + Water [cytosol] => ADP [cytosol] + L-glutamate(1-) [cytosol] + proton [cytosol] + hydrogenphosphate [cytosol]
   Genes: g.27712.CDS.1361 and (g.27712.CDS.1682 or g.27712.CDS.1931) and g.27712.CDS.1075 and (g.27712.CDS.1201 or g.27712.CDS.1129)

61. L-glutamate transport via proton symport, reversible
   L-glutamate(1-) [extracellular space] + proton [extracellular space] <=> L-glutamate(1-) [cytosol] + proton [cytosol]
   Genes: g.27712.CDS.1141 or g.27712.CDS.1657

62. Glycyl-L-asparagine transport via ABC system
   ATP [cytosol] + Glycyl-L-asparagine [extracellular space] + Water [cytosol] => ADP [cytosol] + Glycyl-L-asparagine [cytosol] + proton [cytosol] + hydrogenphosphate [cytosol]
   Genes: g.27712.CDS.1187 or g.27712.CDS.441 or (g.27712.CDS.1032 or g.27712.CDS.32)

63. Glycyl-L-aspartate transport via ABC system
   ATP [cytosol] + Glycyl-L-aspartate [extracellular space] + Water [cytosol] => ADP [cytosol] + Glycyl-L-aspartate [cytosol] + proton [cytosol] + hydrogenphosphate [cytosol]
   Genes: g.27712.CDS.1187 or g.27712.CDS.441 or (g.27712.CDS.32 or g.27712.CDS.1032)

64. sn-Glycerol 3-phosphate transport via ABC system, EC 3.6.3.20
   ATP [cytosol] + Glycerol 3-phosphate [extracellular space] + Water [cytosol] => ADP [cytosol] + Glycerol 3-phosphate [cytosol] + proton [cytosol] + hydrogenphosphate [cytosol]
   Genes: g.27712.CDS.1676 or g.27712.CDS.1336 or g.27712.CDS.1409 or g.27712.CDS.1277

65. Gly-Cys ABC transporter
   ATP [cytosol] + Gly-Cys [extracellular space] + Water [cytosol] => ADP [cytosol] + Gly-Cys [cytosol] + proton [cytosol] + hydrogenphosphate [cytosol]
   Genes: g.27712.CDS.1187 or g.27712.CDS.441 or (g.27712.CDS.32 or g.27712.CDS.1032)

66. Glycerol Transport via Channel
   Glycerol [cytosol] <=> Glycerol [extracellular space]

67. Glycyl-L-glutamine transport via ABC system
   ATP [cytosol] + Glycyl-L-glutamine [extracellular space] + Water [cytosol] => ADP [cytosol] + Glycyl-L-glutamine [cytosol] + proton [cytosol] + hydrogenphosphate [cytosol]
   Genes: g.27712.CDS.1187 or g.27712.CDS.441 or (g.27712.CDS.32 or g.27712.CDS.1032)

68. Glycyl-L-glutamate transport via ABC system
   ATP [cytosol] + Glycyl-L-glutamate [extracellular space] + Water [cytosol] => ADP [cytosol] + Glycyl-L-glutamate [cytosol] + proton [cytosol] + hydrogenphosphate [cytosol]
   Genes: g.27712.CDS.1187 or g.27712.CDS.441 or (g.27712.CDS.1032 or g.27712.CDS.32)

69. Transport of Glycylleucine by the Apical Pept1 Amino Acid Transporters
   Glycylleucine [extracellular space] + proton [extracellular space] => Glycylleucine [cytosol] + proton [cytosol]
   Genes: g.27712.CDS.1187 or g.27712.CDS.441 or (g.27712.CDS.32 or g.27712.CDS.1032)

70. Glycyl-L-methionine transport via ABC system
   ATP [cytosol] + Glycyl-L-methionine [extracellular space] + Water [cytosol] => ADP [cytosol] + Glycyl-L-methionine [cytosol] + proton [cytosol] + hydrogenphosphate [cytosol]
   Genes: g.27712.CDS.1187 or g.27712.CDS.441 or (g.27712.CDS.1032 or g.27712.CDS.32)

71. Glycyl-L-phenylalanine transport via ABC system
   ATP [cytosol] + Glycylphenylalanine [extracellular space] + Water [cytosol] => ADP [cytosol] + Glycylphenylalanine [cytosol] + proton [cytosol] + hydrogenphosphate [cytosol]
   Genes: g.27712.CDS.1187 or g.27712.CDS.441 or (g.27712.CDS.32 or g.27712.CDS.1032)

72. Glycyl-L-proline transport via ABC system
   ATP [cytosol] + Glycylproline [extracellular space] + Water [cytosol] => ADP [cytosol] + Glycylproline [cytosol] + proton [cytosol] + hydrogenphosphate [cytosol]
   Genes: g.27712.CDS.1187 or g.27712.CDS.441 or (g.27712.CDS.1032 or g.27712.CDS.32)

73. Glycyl-L-tyrosine transport via ABC system
   ATP [cytosol] + Glycyl-L-tyrosine [extracellular space] + Water [cytosol] => ADP [cytosol] + Glycyl-L-tyrosine [cytosol] + proton [cytosol] + hydrogenphosphate [cytosol]
   Genes: g.27712.CDS.1187 or g.27712.CDS.441 or (g.27712.CDS.1032 or g.27712.CDS.32)

74. glycine reversible transport via sodium symport
   Glycine [extracellular space] + Sodium [extracellular space] <=> Glycine [cytosol] + Sodium [cytosol]
   Genes: g.27712.CDS.762

75. Transport of Guanine
   Guanine [extracellular space] <=> Guanine [cytosol]

76. guanine transport in via proton symport
   Guanine [extracellular space] + proton [extracellular space] => Guanine [cytosol] + proton [cytosol]

77. H2O Transport via Diffusion
   Water [extracellular space] <=> Water [cytosol]
   Genes: unknown gene

78. hexanesulfonate transport via ABC system
   ATP [cytosol] + Water [cytosol] + hexanesulfonate [extracellular space] => ADP [cytosol] + proton [cytosol] + hexanesulfonate [cytosol] + hydrogenphosphate [cytosol]
   Genes: unknown gene and g.27712.CDS.1972 and g.27712.CDS.1962

79. Mercury (Hg+2) ABC transporter
   ATP [cytosol] + Water [cytosol] + Hg2+ [cytosol] => ADP [cytosol] + proton [cytosol] + Hg2+ [extracellular space] + hydrogenphosphate [cytosol]
   Genes: g.27712.CDS.1549 or g.27712.CDS.264 or g.27712.CDS.618

80. L-histidine reversible transport via proton symport
   proton [extracellular space] + L-histidine [extracellular space] <=> proton [cytosol] + L-histidine [cytosol]

81. L-isoleucine reversible transport via proton symport
   proton [extracellular space] + L-isoleucine [extracellular space] <=> proton [cytosol] + L-isoleucine [cytosol]
   Genes: g.27712.CDS.913 or g.27712.CDS.1558

82. Transport of Inosine (Diffusion)
   Inosine [extracellular space] <=> Inosine [cytosol]

83. isethionate transport via ABC system
   ATP [cytosol] + Water [cytosol] + Isethionic acid [extracellular space] => ADP [cytosol] + proton [cytosol] + Isethionic acid [cytosol] + hydrogenphosphate [cytosol]
   Genes: g.27712.CDS.1962 and g.27712.CDS.1972 and unknown gene

84. L-cysteate transport via ABC system
   L-cysteate(1-) [extracellular space] + ATP [cytosol] + Water [cytosol] => L-cysteate(1-) [cytosol] + ADP [cytosol] + proton [cytosol] + hydrogenphosphate [cytosol]
   Genes: g.27712.CDS.1972 and unknown gene and g.27712.CDS.1962

85. L-leucine reversible transport via proton symport
   proton [extracellular space] + L-leucine [extracellular space] <=> proton [cytosol] + L-leucine [cytosol]
   Genes: g.27712.CDS.913 or g.27712.CDS.1558

86. L-kynurenine transport in via proton symport reversible
   L-kynurenine [extracellular space] + proton [extracellular space] <=> L-kynurenine [cytosol] + proton [cytosol]

87. maltose transport via PEP:Pyr PTS
   Maltose [extracellular space] + Phosphoenolpyruvate [cytosol] => Maltose 6-phosphate [cytosol] + pyruvate [cytosol]
   Genes: unknown genes and g.27712.CDS.1669 and unknown gene

88. L-malate reversible transport via proton symport
   proton [extracellular space] + (S)-malate(2-) [extracellular space] <=> proton [cytosol] + (S)-malate(2-) [cytosol]
   Genes: g.27712.CDS.1992

89. D-mannose transport via PEP:Pyr PTS
   D-Mannose [extracellular space] + Phosphoenolpyruvate [cytosol] => D-Mannose 6-phosphate [cytosol] + pyruvate [cytosol]
   Genes: unknown genes and g.27712.CDS.1669 and unknown gene

90. L-methionyl-L-alanine transport via ABC system
   ATP [cytosol] + Water [cytosol] + L-methionyl-L-alanine [extracellular space] => ADP [cytosol] + proton [cytosol] + L-methionyl-L-alanine [cytosol] + hydrogenphosphate [cytosol]
   Genes: g.27712.CDS.1187 or g.27712.CDS.441 or (g.27712.CDS.32 or g.27712.CDS.1032)

91. D-methionine transport via ABC system
   ATP [cytosol] + Water [cytosol] + D-Methionine [extracellular space] => ADP [cytosol] + proton [cytosol] + D-Methionine [cytosol] + hydrogenphosphate [cytosol]
   Genes: unknown gene and (g.27712.CDS.92 or g.27712.CDS.1271) and g.27712.CDS.276

92. L-methionine S-oxide transport via ABC system
   ATP [cytosol] + Water [cytosol] + L-Methionine Sulfoxide [extracellular space] => ADP [cytosol] + proton [cytosol] + L-Methionine Sulfoxide [cytosol] + hydrogenphosphate [cytosol]
   Genes: unknown gene and g.27712.CDS.276 and (g.27712.CDS.92 or g.27712.CDS.1271)

93. L-methionine R-oxide transport via ABC system
   ATP [cytosol] + Water [cytosol] + L-methionine-R-sulfoxide [extracellular space] => ADP [cytosol] + proton [cytosol] + L-methionine-R-sulfoxide [cytosol] + hydrogenphosphate [cytosol]
   Genes: unknown gene and g.27712.CDS.276 and (g.27712.CDS.92 or g.27712.CDS.1271)

94. L-methionine transport via ABC system
   ATP [cytosol] + Water [cytosol] + L-methionine [extracellular space] => ADP [cytosol] + proton [cytosol] + L-methionine [cytosol] + hydrogenphosphate [cytosol]
   Genes: g.27712.CDS.276 and unknown gene and (g.27712.CDS.1271 or g.27712.CDS.92)

95. L-methionine reversible transport via proton symport
   proton [extracellular space] + L-methionine [extracellular space] <=> proton [cytosol] + L-methionine [cytosol]

96. mannitol transport via PEP:Pyr PTS
   D-Mannitol [extracellular space] + Phosphoenolpyruvate [cytosol] => D-Mannitol 1-phosphate [cytosol] + pyruvate [cytosol]
   Genes: unknown genes and g.27712.CDS.1669

97. manganese transport in via proton symport
   proton [extracellular space] + Mn2+ [extracellular space] => proton [cytosol] + Mn2+ [cytosol]
   Genes: unknown gene

98. MOPS transport via ABC system
   ATP [cytosol] + Water [cytosol] + 3-(n-Morpholino)Propanesulfonic Acid [extracellular space] => ADP [cytosol] + proton [cytosol] + 3-(n-Morpholino)Propanesulfonic Acid [cytosol] + hydrogenphosphate [cytosol]
   Genes: g.27712.CDS.1962 and unknown gene and g.27712.CDS.1972

99. methanesulfonate transport via ABC system (periplasm)
   ATP [cytosol] + Water [cytosol] + methanesulfonate [extracellular space] => ADP [cytosol] + proton [cytosol] + methanesulfonate [cytosol] + hydrogenphosphate [cytosol]
   Genes: unknown gene and g.27712.CDS.1972 and g.27712.CDS.1962

100. Nicotinic acid transport by proton symport reversible
   proton [cytosol] + Nicotinate [cytosol] <=> proton [extracellular space] + Nicotinate [extracellular space]

101. Sodium Proton Antiporter (H:Na Is 1:1)
   proton [extracellular space] + Sodium [cytosol] <=> proton [cytosol] + Sodium [extracellular space]
   Genes: g.27712.CDS.494 or (unknown gene and g.27712.CDS.494)

102. Transport of Ammonium ion
   Ammonium [extracellular space] <=> Ammonium [cytosol]

103. nitrate transport in via nitrite antiport
   Nitrite [cytosol] + Nitrate [extracellular space] => Nitrite [extracellular space] + Nitrate [cytosol]

104. O2 Transport (Diffusion)
   O2 [extracellular space] <=> O2 [cytosol]
   Genes: unknown gene

105. Octadecanoate transport via proton symport
   proton [extracellular space] + octadecanoate (n-C18:0) [extracellular space] => proton [cytosol] + octadecanoate (n-C18:0) [cytosol]
   Genes: unknown gene

106. Fatty Acid Transport via Diffusion
   octadecenoate (n-C18:1) [extracellular space] <=> octadecenoate (n-C18:1) [cytosol]

107. Lead (Pb+2) ABC transporter
   ATP [cytosol] + Water [cytosol] + Lead [cytosol] => ADP [cytosol] + proton [cytosol] + Lead [extracellular space] + hydrogenphosphate [cytosol]
   Genes: g.27712.CDS.1549 or g.27712.CDS.618 or g.27712.CDS.264

108. L-phenylalanine reversible transport via proton symport
   proton [extracellular space] + L-phenylalanine [extracellular space] <=> proton [cytosol] + L-phenylalanine [cytosol]

109. phosphate transport via ABC system, EC 3.6.3.27
   ATP [cytosol] + Water [cytosol] + hydrogenphosphate [extracellular space] => ADP [cytosol] + proton [cytosol] + 2 hydrogenphosphate [cytosol]
   Genes: g.27712.CDS.323 and g.27712.CDS.169 and g.27712.CDS.389 and g.27712.CDS.477

110. Transport of Orthophosphate
   proton [extracellular space] + hydrogenphosphate [extracellular space] <=> proton [cytosol] + hydrogenphosphate [cytosol]
   Genes: g.27712.CDS.1817

111. Pantothenate sodium symporter
   Sodium [extracellular space] + (R)-Pantothenate [extracellular space] => Sodium [cytosol] + (R)-Pantothenate [cytosol]
   Genes: g.27712.CDS.220

112. Diphosphate export via proton symport
   proton [cytosol] + Diphosphate [cytosol] => proton [extracellular space] + Diphosphate [extracellular space]
   Genes: g.27712.CDS.1817

113. proline transporter
   Sodium [extracellular space] + L-proline [extracellular space] <=> Sodium [cytosol] + L-proline [cytosol]
   Genes: g.27712.CDS.61

114. putrescine transport in via proton symport
   proton [extracellular space] + Putrescine [extracellular space] => proton [cytosol] + Putrescine [cytosol]
   Genes: g.27712.CDS.919 or g.27712.CDS.234 or g.27712.CDS.1882

115. Ubiquinone-8 uptake via ABC transporter
   ATP [cytosol] + Water [cytosol] + Ubiquinone-8 [extracellular space] => ADP [cytosol] + proton [cytosol] + hydrogenphosphate [cytosol] + Ubiquinone-8 [cytosol]

116. riboflavin transport in via proton symport reversible
   proton [extracellular space] + Riboflavin [extracellular space] <=> proton [cytosol] + Riboflavin [cytosol]
   Genes: unknown gene

117. salicin transport via PEP:Pyr PTS
   Phosphoenolpyruvate [cytosol] + Salicin [extracellular space] => pyruvate [cytosol] + Salicin 6-phosphate [cytosol]
   Genes: unknown genes and g.27712.CDS.1669 and unknown gene

118. D sorbitol transport via PEPPyr PTS
   Phosphoenolpyruvate [cytosol] + D-glucitol [extracellular space] => pyruvate [cytosol] + D-Sorbitol 6-phosphate [cytosol]
   Genes: unknown gene and g.27712.CDS.1669 and unknown genes

119. L-serine reversible transport via proton symport
   proton [extracellular space] + L-serine [extracellular space] <=> proton [cytosol] + L-serine [cytosol]

120. Siroheme transport via ABC system
   ATP [cytosol] + Water [cytosol] + Siroheme [extracellular space] => ADP [cytosol] + proton [cytosol] + hydrogenphosphate [cytosol] + Siroheme [cytosol]

121. sulfate transport in via proton symport
   proton [extracellular space] + sulfate [extracellular space] <=> proton [cytosol] + sulfate [cytosol]
   Genes: g.27712.CDS.1260

122. spermidine transport via ABC system, EC 3.6.3.31
   ATP [cytosol] + Water [cytosol] + Spermidine [extracellular space] => ADP [cytosol] + proton [cytosol] + hydrogenphosphate [cytosol] + Spermidine [cytosol]
   Genes: unknown gene

123. Succintate transport via proton symport (3 H)
   3 proton [extracellular space] + Succinate [extracellular space] => 3 proton [cytosol] + Succinate [cytosol]
   Genes: g.27712.CDS.1001 and unknown gene

124. succinate transport via proton symport
   proton [extracellular space] + Succinate [extracellular space] <=> proton [cytosol] + Succinate [cytosol]
   Genes: g.27712.CDS.456 or g.27712.CDS.1992

125. sucrose transport via PEP:Pyr PTS
   Phosphoenolpyruvate [cytosol] + Sucrose [extracellular space] => pyruvate [cytosol] + Sucrose 6-phosphate [cytosol]
   Genes: unknown gene and g.27712.CDS.1669 and unknown genes

126. sulfoacetate transport via ABC system
   ATP [cytosol] + Water [cytosol] + sulfoacetate [extracellular space] => ADP [cytosol] + proton [cytosol] + hydrogenphosphate [cytosol] + sulfoacetate [cytosol]
   Genes: unknown gene and g.27712.CDS.1972 and g.27712.CDS.1962

127. taurine transport via ABC system, EC 3.6.3.36
   ATP [cytosol] + Water [cytosol] + Taurine [extracellular space] => ADP [cytosol] + proton [cytosol] + hydrogenphosphate [cytosol] + Taurine [cytosol]
   Genes: unknown gene and g.27712.CDS.1972 and g.27712.CDS.1962

128. Thymidine Transport in via Proton Symport Reversible
   proton [extracellular space] + Thymidine [extracellular space] <=> proton [cytosol] + Thymidine [cytosol]

129. Thiamine Transport in via Proton Antiport
   proton [cytosol] + Thiamin [extracellular space] <=> proton [extracellular space] + Thiamin [cytosol]
   Genes: g.27712.CDS.1329

130. L-threonine reversible transport via proton symport
   proton [extracellular space] + L-threonine [extracellular space] <=> proton [cytosol] + L-threonine [cytosol]

131. trehalose transport via PEP:Pyr PTS, EC 2.7.1.69
   Phosphoenolpyruvate [cytosol] + Trehalose [extracellular space] => pyruvate [cytosol] + alpha,alpha-Trehalose 6-phosphate [cytosol]
   Genes: g.27712.CDS.1669 and unknown genes

132. L-tryptophan reversible transport via proton symport
   proton [extracellular space] + L-tryptophan [extracellular space] <=> proton [cytosol] + L-tryptophan [cytosol]
   Genes: unknown gene

133. Tetradecanoate transport via proton symport
   proton [extracellular space] + tetradecanoate (n-C14:0) [extracellular space] => proton [cytosol] + tetradecanoate (n-C14:0) [cytosol]
   Genes: unknown gene

134. L-tyrosine reversible transport via proton symport
   proton [extracellular space] + L-tyrosine [extracellular space] <=> proton [cytosol] + L-tyrosine [cytosol]

135. uracil transport in via proton symport
   proton [extracellular space] + uracil [extracellular space] => proton [cytosol] + uracil [cytosol]
   Genes: g.27712.CDS.1329 or g.27712.CDS.1561

136. Uridine Transport in via Proton Symport Reversible
   proton [extracellular space] + Uridine [extracellular space] <=> proton [cytosol] + Uridine [cytosol]

137. L-valine reversible transport via proton symport
   proton [extracellular space] + L-valine [extracellular space] <=> proton [cytosol] + L-valine [cytosol]
   Genes: g.27712.CDS.913 or g.27712.CDS.1558

138. Major Facilitator (Mfs) Tcdb:2.A.18.6.3
   L-glutamate(1-) [extracellular space] + Sodium [extracellular space] => L-glutamate(1-) [cytosol] + Sodium [cytosol]
   Genes: g.27712.CDS.1141 or g.27712.CDS.1657

139. Major Facilitator(MFS) TCDB:2.A.1.14.6
   Chloride [extracellular space] <=> Chloride [cytosol]
   Genes: unknown gene

140. Copper transport via ABC system, EC 3.6.3.4
   ATP [cytosol] + Cu2+ [extracellular space] + Water [cytosol] => ADP [cytosol] + Cu2+ [cytosol] + proton [cytosol] + hydrogenphosphate [cytosol]
   Genes: g.27712.CDS.618 or g.27712.CDS.264 or g.27712.CDS.1549

141. Copper export via ATPase, EC 3.6.3, 3.6.3.4
   ATP [cytosol] + Cu2+ [cytosol] + Water [cytosol] => ADP [cytosol] + Cu2+ [extracellular space] + proton [cytosol] + hydrogenphosphate [cytosol]
   Genes: g.27712.CDS.618 or g.27712.CDS.264 or g.27712.CDS.1549

142. magnesium transport via ABC system, EC 3.6.3.2
   ATP [cytosol] + Water [cytosol] + magnesium [extracellular space] => ADP [cytosol] + proton [cytosol] + magnesium [cytosol] + hydrogenphosphate [cytosol]
   Genes: unknown gene

143. magnesium transport in/out via permease (no H+)
   magnesium [cytosol] <=> magnesium [extracellular space]
   Genes: g.27712.CDS.380

Genes: g.27712.CDS.1669, g.27712.CDS.1082, g.27712.CDS.1187, g.27712.CDS.441, g.27712.CDS.1032, g.27712.CDS.32, g.27712.CDS.1329, g.27712.CDS.25, g.27712.CDS.1992, g.27712.CDS.1361, g.27712.CDS.1075, g.27712.CDS.1129, g.27712.CDS.1201, g.27712.CDS.1931, g.27712.CDS.1682, g.27712.CDS.1001, g.27712.CDS.1962, g.27712.CDS.1972, g.27712.CDS.488, g.27712.CDS.1549, g.27712.CDS.264, g.27712.CDS.618, g.27712.CDS.1871, g.27712.CDS.214, g.27712.CDS.891, g.27712.CDS.235, g.27712.CDS.34, g.27712.CDS.554, g.27712.CDS.456, g.27712.CDS.1629, g.27712.CDS.1794, g.27712.CDS.1646, g.27712.CDS.1141, g.27712.CDS.1657, g.27712.CDS.1676, g.27712.CDS.1336, g.27712.CDS.1409, g.27712.CDS.1277, g.27712.CDS.762, g.27712.CDS.1350, g.27712.CDS.913, g.27712.CDS.1558, g.27712.CDS.1998, g.27712.CDS.1748, g.27712.CDS.1281, g.27712.CDS.92, g.27712.CDS.1271, g.27712.CDS.276, g.27712.CDS.380, g.27712.CDS.494, g.27712.CDS.323, g.27712.CDS.169, g.27712.CDS.389, g.27712.CDS.477, g.27712.CDS.1817, g.27712.CDS.220, g.27712.CDS.61, g.27712.CDS.1882, g.27712.CDS.919, g.27712.CDS.234, g.27712.CDS.1260, g.27712.CDS.1561, g.27712.CDS.484, g.27712.CDS.536